ecModel (SysBioChalmers/EnzymeConstrained_humanModels): Transport (part 65 of 100)
Organism: Homo sapiens
21240 reactions and 2308 genes.
The model file names no subsystems; reactions are grouped by the subsystem or pathway that their identifiers have in BiGG, VMH, KEGG or MetaCyc, so a group may be only a fragment of its pathway.

- 1.20773e-05 prot_Q9Y6T7 [extracellular] + pmet_DAGK [cytosol] => ADP [cytosol] + H+ [cytosol] + phosphatidate-LD-TAG pool [cytosol]. Diacylglycerol Phosphate Kinase (Homo Sapiens) (No5), encoded by DGKB.
- 1.20773e-05 prot_P52824 [extracellular] + pmet_DAGK [cytosol] => ADP [cytosol] + H+ [cytosol] + phosphatidate-LD-TAG pool [cytosol]. Diacylglycerol Phosphate Kinase (Homo Sapiens) (No6), encoded by DGKQ.
- 1.20773e-05 prot_Q13574 [extracellular] + pmet_DAGK [cytosol] => ADP [cytosol] + H+ [cytosol] + phosphatidate-LD-TAG pool [cytosol]. Diacylglycerol Phosphate Kinase (Homo Sapiens) (No7), encoded by DGKZ.
- 1.20773e-05 prot_P52429 [extracellular] + pmet_DAGK [cytosol] => ADP [cytosol] + H+ [cytosol] + phosphatidate-LD-TAG pool [cytosol]. Diacylglycerol Phosphate Kinase (Homo Sapiens) (No8), encoded by DGKE.
- 0.00734085 prot_O95864 [extracellular] + pmet_DESAT18_9 [cytosol] => gamma-linolenoyl-CoA [cytosol] + 2 H2O [cytosol] + NAD+ [cytosol]. Fatty Acyl Coenzyme A Desaturase (N-C18:2CoA -> N-C18:3CoA) (No1), encoded by FADS2.
- 0.000793651 prot_O60427 [extracellular] + pmet_DESAT18_9 [cytosol] => gamma-linolenoyl-CoA [cytosol] + 2 H2O [cytosol] + NAD+ [cytosol]. Fatty Acyl Coenzyme A Desaturase (N-C18:2CoA -> N-C18:3CoA) (No2), encoded by FADS1.
- 0.031746 prot_Q96PD7 [extracellular] + pmet_DGAT [cytosol] => CoA [cytosol] + TAG-VLDL pool [cytosol]. Diacylglycerol Acyltransferase (No1), encoded by DGAT2.
- 0.031746 prot_O75907 [extracellular] + pmet_DGAT [cytosol] => CoA [cytosol] + TAG-VLDL pool [cytosol]. Diacylglycerol Acyltransferase (No2), encoded by DGAT1.
- 2.93015e-06 prot_Q15392 [extracellular] + pmet_DHCR242r [endoplasmic reticulum] => FAD [endoplasmic reticulum] + lathosterol [endoplasmic reticulum]. 24-Dehydrocholesterol Reductase [Precursor] (No1), encoded by DHCR24.
- 0.00231481 prot_P22680 [extracellular] + pmet_DHCR242r [endoplasmic reticulum] => FAD [endoplasmic reticulum] + lathosterol [endoplasmic reticulum]. 24-Dehydrocholesterol Reductase [Precursor] (No2), encoded by CYP7A1.
- 0.00574384 prot_P50416 [extracellular] + pmet_DLNLCGCPT1 [cytosol] => CoA [cytosol] + eicosatrienoylcarnitine [cytosol]. Carnitine O-Palmitoyltransferase (No1), encoded by CPT1A.
- 0.00574384 prot_Q8TCG5 [extracellular] + pmet_DLNLCGCPT1 [cytosol] => CoA [cytosol] + eicosatrienoylcarnitine [cytosol]. Carnitine O-Palmitoyltransferase (No2), encoded by CPT1C.
- 0.00574384 prot_Q92523 [extracellular] + pmet_DLNLCGCPT1 [cytosol] => CoA [cytosol] + eicosatrienoylcarnitine [cytosol]. Carnitine O-Palmitoyltransferase (No3), encoded by CPT1B.
- 95.7854 prot_O60762 [extracellular] + pmet_DOLPMT_L [endoplasmic reticulum] => 0.1 dolichyl-phosphate [endoplasmic reticulum] + H+ [endoplasmic reticulum] + 0.1 (Alpha-D-Mannosyl)6-Beta-D-Mannosyl-Diacetylchitobiosyldiphosphodolichol, Human Liver Homolog [endoplasmic reticulum]. Dolichyl-Phosphate D-Mannosyltransferase (Liver) (No1), encoded by DPM1.
- 95.7854 prot_O94777 [extracellular] + pmet_DOLPMT_L [endoplasmic reticulum] => 0.1 dolichyl-phosphate [endoplasmic reticulum] + H+ [endoplasmic reticulum] + 0.1 (Alpha-D-Mannosyl)6-Beta-D-Mannosyl-Diacetylchitobiosyldiphosphodolichol, Human Liver Homolog [endoplasmic reticulum]. Dolichyl-Phosphate D-Mannosyltransferase (Liver) (No2), encoded by DPM2.
- 95.7854 prot_Q9P2X0 [extracellular] + pmet_DOLPMT_L [endoplasmic reticulum] => 0.1 dolichyl-phosphate [endoplasmic reticulum] + H+ [endoplasmic reticulum] + 0.1 (Alpha-D-Mannosyl)6-Beta-D-Mannosyl-Diacetylchitobiosyldiphosphodolichol, Human Liver Homolog [endoplasmic reticulum]. Dolichyl-Phosphate D-Mannosyltransferase (Liver) (No3), encoded by DPM3.
- 95.7854 prot_O60762 [extracellular] + pmet_DOLPMT_U [endoplasmic reticulum] => H+ [endoplasmic reticulum] + 0.1 Dolichyl Phosphate [endoplasmic reticulum] + 0.1 (Alpha-D-Mannosyl)6-Beta-D-Mannosyl-Diacetylchitobiosyldiphosphodolichol, Human Uterine Homolog [endoplasmic reticulum]. Dolichyl-Phosphate D-Mannosyltransferase (Uterus) (No1), encoded by DPM1.
- 95.7854 prot_O94777 [extracellular] + pmet_DOLPMT_U [endoplasmic reticulum] => H+ [endoplasmic reticulum] + 0.1 Dolichyl Phosphate [endoplasmic reticulum] + 0.1 (Alpha-D-Mannosyl)6-Beta-D-Mannosyl-Diacetylchitobiosyldiphosphodolichol, Human Uterine Homolog [endoplasmic reticulum]. Dolichyl-Phosphate D-Mannosyltransferase (Uterus) (No2), encoded by DPM2.
- 95.7854 prot_Q9P2X0 [extracellular] + pmet_DOLPMT_U [endoplasmic reticulum] => H+ [endoplasmic reticulum] + 0.1 Dolichyl Phosphate [endoplasmic reticulum] + 0.1 (Alpha-D-Mannosyl)6-Beta-D-Mannosyl-Diacetylchitobiosyldiphosphodolichol, Human Uterine Homolog [endoplasmic reticulum]. Dolichyl-Phosphate D-Mannosyltransferase (Uterus) (No3), encoded by DPM3.
- 0.0750751 prot_P18669 [extracellular] + pmet_DPGM [cytosol] => 2,3-bisphospho-D-glycerate [cytosol] + H+ [cytosol]. Diphosphoglyceromutase (No1), encoded by PGAM1.
- 0.0750751 prot_P07738 [extracellular] + pmet_DPGM [cytosol] => 2,3-bisphospho-D-glycerate [cytosol] + H+ [cytosol]. Diphosphoglyceromutase (No2), encoded by BPGM.
- 0.00574384 prot_P50416 [extracellular] + pmet_ELAIDCPT1 [cytosol] => (9E)-octadecenoylcarnitine [cytosol] + CoA [cytosol]. Carnitine O-Palmitoyltransferase (No1), encoded by CPT1A.
- 0.00574384 prot_Q8TCG5 [extracellular] + pmet_ELAIDCPT1 [cytosol] => (9E)-octadecenoylcarnitine [cytosol] + CoA [cytosol]. Carnitine O-Palmitoyltransferase (No2), encoded by CPT1C.
- 0.00574384 prot_Q92523 [extracellular] + pmet_ELAIDCPT1 [cytosol] => (9E)-octadecenoylcarnitine [cytosol] + CoA [cytosol]. Carnitine O-Palmitoyltransferase (No3), encoded by CPT1B.
- 0.000534188 prot_P49888 [extracellular] + pmet_ESTSULT [cytosol] => estrone 3-sulfate [cytosol] + H+ [cytosol] + PAP [cytosol]. Estrogen Sulfotransferase (No1), encoded by SULT1E1.
- 0.00224014 prot_P50225 [extracellular] + pmet_ESTSULT [cytosol] => estrone 3-sulfate [cytosol] + H+ [cytosol] + PAP [cytosol]. Estrogen Sulfotransferase (No2), encoded by SULT1A1.
- 0.00224014 prot_P0DMM9 [extracellular] + pmet_ESTSULT [cytosol] => estrone 3-sulfate [cytosol] + H+ [cytosol] + PAP [cytosol]. Estrogen Sulfotransferase (No3), encoded by SULT1A3.
- 0.000102881 prot_Q9NYP7 [extracellular] + pmet_FAEL183 [cytosol] => CO2 [cytosol] + CoA [cytosol] + dihomo-gamma-linolenoyl-CoA [cytosol] + 3 H2O [cytosol] + 4 NADP+ [cytosol]. Fatty-Acyl Coenzyme A Elongation (N-C18:3CoA) (No1), encoded by ELOVL5.
- 0.000102881 prot_Q9GZR5 [extracellular] + pmet_FAEL183 [cytosol] => CO2 [cytosol] + CoA [cytosol] + dihomo-gamma-linolenoyl-CoA [cytosol] + 3 H2O [cytosol] + 4 NADP+ [cytosol]. Fatty-Acyl Coenzyme A Elongation (N-C18:3CoA) (No2), encoded by ELOVL4.
- 0.000102881 prot_Q9H5J4 [extracellular] + pmet_FAEL183 [cytosol] => CO2 [cytosol] + CoA [cytosol] + dihomo-gamma-linolenoyl-CoA [cytosol] + 3 H2O [cytosol] + 4 NADP+ [cytosol]. Fatty-Acyl Coenzyme A Elongation (N-C18:3CoA) (No3), encoded by ELOVL6.
- 0.000102881 prot_Q9NXB9 [extracellular] + pmet_FAEL183 [cytosol] => CO2 [cytosol] + CoA [cytosol] + dihomo-gamma-linolenoyl-CoA [cytosol] + 3 H2O [cytosol] + 4 NADP+ [cytosol]. Fatty-Acyl Coenzyme A Elongation (N-C18:3CoA) (No4), encoded by ELOVL2.
- 0.000102881 prot_Q9NYP7 [extracellular] + pmet_FAEL184 [cytosol] => (8Z,11Z,14Z,17Z)-eicosatetraenoyl-CoA [cytosol] + CO2 [cytosol] + CoA [cytosol] + 3 H2O [cytosol] + 4 NADP+ [cytosol]. Fatty-Acyl Coenzyme A Elongation (N-C20:4CoA) (No1), encoded by ELOVL5.
- 0.000102881 prot_Q9GZR5 [extracellular] + pmet_FAEL184 [cytosol] => (8Z,11Z,14Z,17Z)-eicosatetraenoyl-CoA [cytosol] + CO2 [cytosol] + CoA [cytosol] + 3 H2O [cytosol] + 4 NADP+ [cytosol]. Fatty-Acyl Coenzyme A Elongation (N-C20:4CoA) (No2), encoded by ELOVL4.
- 0.000102881 prot_Q9H5J4 [extracellular] + pmet_FAEL184 [cytosol] => (8Z,11Z,14Z,17Z)-eicosatetraenoyl-CoA [cytosol] + CO2 [cytosol] + CoA [cytosol] + 3 H2O [cytosol] + 4 NADP+ [cytosol]. Fatty-Acyl Coenzyme A Elongation (N-C20:4CoA) (No3), encoded by ELOVL6.
- 0.000102881 prot_Q9NXB9 [extracellular] + pmet_FAEL184 [cytosol] => (8Z,11Z,14Z,17Z)-eicosatetraenoyl-CoA [cytosol] + CO2 [cytosol] + CoA [cytosol] + 3 H2O [cytosol] + 4 NADP+ [cytosol]. Fatty-Acyl Coenzyme A Elongation (N-C20:4CoA) (No4), encoded by ELOVL2.
- 0.000102881 prot_Q9NYP7 [extracellular] + pmet_FAEL204 [cytosol] => (7Z,10Z,13Z,16Z)-docosatetraenoyl-CoA [cytosol] + CO2 [cytosol] + CoA [cytosol] + 3 H2O [cytosol] + 4 NADP+ [cytosol]. Fatty-Acyl Coenzyme A Elongation (N-C20:4CoA) (No1), encoded by ELOVL5.
- 0.000102881 prot_Q9GZR5 [extracellular] + pmet_FAEL204 [cytosol] => (7Z,10Z,13Z,16Z)-docosatetraenoyl-CoA [cytosol] + CO2 [cytosol] + CoA [cytosol] + 3 H2O [cytosol] + 4 NADP+ [cytosol]. Fatty-Acyl Coenzyme A Elongation (N-C20:4CoA) (No2), encoded by ELOVL4.
- 0.000102881 prot_Q9H5J4 [extracellular] + pmet_FAEL204 [cytosol] => (7Z,10Z,13Z,16Z)-docosatetraenoyl-CoA [cytosol] + CO2 [cytosol] + CoA [cytosol] + 3 H2O [cytosol] + 4 NADP+ [cytosol]. Fatty-Acyl Coenzyme A Elongation (N-C20:4CoA) (No3), encoded by ELOVL6.
- 0.000102881 prot_Q9NXB9 [extracellular] + pmet_FAEL204 [cytosol] => (7Z,10Z,13Z,16Z)-docosatetraenoyl-CoA [cytosol] + CO2 [cytosol] + CoA [cytosol] + 3 H2O [cytosol] + 4 NADP+ [cytosol]. Fatty-Acyl Coenzyme A Elongation (N-C20:4CoA) (No4), encoded by ELOVL2.
- 0.000102881 prot_Q9NYP7 [extracellular] + pmet_FAEL205 [cytosol] => (7Z,10Z,13Z,16Z,19Z)-docosapentaenoyl-CoA [cytosol] + CO2 [cytosol] + CoA [cytosol] + 3 H2O [cytosol] + 4 NADP+ [cytosol]. Fatty-Acyl Coenzyme A Elongation (N-C20:5CoA) (No1), encoded by ELOVL5.
- 0.000102881 prot_Q9GZR5 [extracellular] + pmet_FAEL205 [cytosol] => (7Z,10Z,13Z,16Z,19Z)-docosapentaenoyl-CoA [cytosol] + CO2 [cytosol] + CoA [cytosol] + 3 H2O [cytosol] + 4 NADP+ [cytosol]. Fatty-Acyl Coenzyme A Elongation (N-C20:5CoA) (No2), encoded by ELOVL4.
- 0.000102881 prot_Q9H5J4 [extracellular] + pmet_FAEL205 [cytosol] => (7Z,10Z,13Z,16Z,19Z)-docosapentaenoyl-CoA [cytosol] + CO2 [cytosol] + CoA [cytosol] + 3 H2O [cytosol] + 4 NADP+ [cytosol]. Fatty-Acyl Coenzyme A Elongation (N-C20:5CoA) (No3), encoded by ELOVL6.
- 0.000102881 prot_Q9NXB9 [extracellular] + pmet_FAEL205 [cytosol] => (7Z,10Z,13Z,16Z,19Z)-docosapentaenoyl-CoA [cytosol] + CO2 [cytosol] + CoA [cytosol] + 3 H2O [cytosol] + 4 NADP+ [cytosol]. Fatty-Acyl Coenzyme A Elongation (N-C20:5CoA) (No4), encoded by ELOVL2.
- 1.44676e-05 prot_P11310 [extracellular] + pmet_FAOXC140 [mitochondria] => 7 acetyl-CoA [mitochondria] + 6 FADH2 [mitochondria] + 6 H+ [mitochondria] + 6 NADH [mitochondria]. Beta Oxidation of Long Chain Fatty Acid (No1), encoded by ACADM.
- 6.82501e-06 prot_P16219 [extracellular] + pmet_FAOXC140 [mitochondria] => 7 acetyl-CoA [mitochondria] + 6 FADH2 [mitochondria] + 6 H+ [mitochondria] + 6 NADH [mitochondria]. Beta Oxidation of Long Chain Fatty Acid (No2), encoded by ACADS.
- 1.44676e-05 prot_P11310 [extracellular] + pmet_FAOXC150m [mitochondria] => 6 acetyl-CoA [mitochondria] + 6 FADH2 [mitochondria] + 6 H+ [mitochondria] + 6 NADH [mitochondria] + propanoyl-CoA [mitochondria]. Beta Oxidation of Long Chain Fatty Acid (Odd Chain) (No1), encoded by ACADM.
- 6.82501e-06 prot_P16219 [extracellular] + pmet_FAOXC150m [mitochondria] => 6 acetyl-CoA [mitochondria] + 6 FADH2 [mitochondria] + 6 H+ [mitochondria] + 6 NADH [mitochondria] + propanoyl-CoA [mitochondria]. Beta Oxidation of Long Chain Fatty Acid (Odd Chain) (No2), encoded by ACADS.
- 1.44676e-05 prot_P11310 [extracellular] + pmet_FAOXC160 [mitochondria] => 8 acetyl-CoA [mitochondria] + 7 FADH2 [mitochondria] + 7 H+ [mitochondria] + 7 NADH [mitochondria]. Beta Oxidation of Long Chain Fatty Acid (No1), encoded by ACADM.
- 6.82501e-06 prot_P16219 [extracellular] + pmet_FAOXC160 [mitochondria] => 8 acetyl-CoA [mitochondria] + 7 FADH2 [mitochondria] + 7 H+ [mitochondria] + 7 NADH [mitochondria]. Beta Oxidation of Long Chain Fatty Acid (No2), encoded by ACADS.
- 1.44676e-05 prot_P11310 [extracellular] + pmet_FAOXC16080m [mitochondria] => 4 acetyl-CoA [mitochondria] + 4 FADH2 [mitochondria] + 4 H+ [mitochondria] + 4 NADH [mitochondria] + octanoyl-CoA [mitochondria]. Beta Oxidation of Long Chain Fatty Acid (No1), encoded by ACADM.
- 6.82501e-06 prot_P16219 [extracellular] + pmet_FAOXC16080m [mitochondria] => 4 acetyl-CoA [mitochondria] + 4 FADH2 [mitochondria] + 4 H+ [mitochondria] + 4 NADH [mitochondria] + octanoyl-CoA [mitochondria]. Beta Oxidation of Long Chain Fatty Acid (No2), encoded by ACADS.
- 1.87688e-05 prot_P09110 [extracellular] + pmet_FAOXC16080x [peroxisome] => 4 acetyl-CoA [peroxisome] + 4 H+ [peroxisome] + 4 H2O2 [peroxisome] + 4 NADH [peroxisome] + octanoyl-CoA [peroxisome]. Beta Oxidation of Long Chain Fatty Acid (No1), encoded by ACAA1.
- 6.11509e-07 prot_Q08426 [extracellular] + pmet_FAOXC16080x [peroxisome] => 4 acetyl-CoA [peroxisome] + 4 H+ [peroxisome] + 4 H2O2 [peroxisome] + 4 NADH [peroxisome] + octanoyl-CoA [peroxisome]. Beta Oxidation of Long Chain Fatty Acid (No2), encoded by EHHADH.
- 1.41723e-06 prot_P51659 [extracellular] + pmet_FAOXC16080x [peroxisome] => 4 acetyl-CoA [peroxisome] + 4 H+ [peroxisome] + 4 H2O2 [peroxisome] + 4 NADH [peroxisome] + octanoyl-CoA [peroxisome]. Beta Oxidation of Long Chain Fatty Acid (No3), encoded by HSD17B4.
- 3.56125e-06 prot_Q15067 [extracellular] + pmet_FAOXC16080x [peroxisome] => 4 acetyl-CoA [peroxisome] + 4 H+ [peroxisome] + 4 H2O2 [peroxisome] + 4 NADH [peroxisome] + octanoyl-CoA [peroxisome]. Beta Oxidation of Long Chain Fatty Acid (No4), encoded by ACOX1.
- 1.44676e-05 prot_P11310 [extracellular] + pmet_FAOXC161802m [mitochondria] => 4 acetyl-CoA [mitochondria] + 3 FADH2 [mitochondria] + 4 H+ [mitochondria] + 4 NADH [mitochondria] + octanoyl-CoA [mitochondria]. Beta Oxidation Fatty Acid (No1), encoded by ACADM.
- 6.82501e-06 prot_P16219 [extracellular] + pmet_FAOXC161802m [mitochondria] => 4 acetyl-CoA [mitochondria] + 3 FADH2 [mitochondria] + 4 H+ [mitochondria] + 4 NADH [mitochondria] + octanoyl-CoA [mitochondria]. Beta Oxidation Fatty Acid (No2), encoded by ACADS.
- 1.44676e-05 prot_P11310 [extracellular] + pmet_FAOXC16180m [mitochondria] => 4 acetyl-CoA [mitochondria] + 3 FADH2 [mitochondria] + 4 H+ [mitochondria] + 4 NADH [mitochondria] + octanoyl-CoA [mitochondria]. Beta Oxidation Fatty Acid (No1), encoded by ACADM.
- 6.82501e-06 prot_P16219 [extracellular] + pmet_FAOXC16180m [mitochondria] => 4 acetyl-CoA [mitochondria] + 3 FADH2 [mitochondria] + 4 H+ [mitochondria] + 4 NADH [mitochondria] + octanoyl-CoA [mitochondria]. Beta Oxidation Fatty Acid (No2), encoded by ACADS.
- 1.44676e-05 prot_P11310 [extracellular] + pmet_FAOXC180 [mitochondria] => acetyl-CoA [mitochondria] + FADH2 [mitochondria] + H+ [mitochondria] + NADH [mitochondria] + palmitoyl-CoA [mitochondria]. Beta Oxidation of Long Chain Fatty Acid (No1), encoded by ACADM.
- 6.82501e-06 prot_P16219 [extracellular] + pmet_FAOXC180 [mitochondria] => acetyl-CoA [mitochondria] + FADH2 [mitochondria] + H+ [mitochondria] + NADH [mitochondria] + palmitoyl-CoA [mitochondria]. Beta Oxidation of Long Chain Fatty Acid (No2), encoded by ACADS.
- 1.87688e-05 prot_P09110 [extracellular] + pmet_FAOXC180x [peroxisome] => acetyl-CoA [peroxisome] + H+ [peroxisome] + H2O2 [peroxisome] + NADH [peroxisome] + palmitoyl-CoA [peroxisome]. Beta Oxidation of Long Chain Fatty Acid (No1), encoded by ACAA1.
- 1.52877e-07 prot_Q08426 [extracellular] + pmet_FAOXC180x [peroxisome] => acetyl-CoA [peroxisome] + H+ [peroxisome] + H2O2 [peroxisome] + NADH [peroxisome] + palmitoyl-CoA [peroxisome]. Beta Oxidation of Long Chain Fatty Acid (No2), encoded by EHHADH.
- 1.41723e-06 prot_P51659 [extracellular] + pmet_FAOXC180x [peroxisome] => acetyl-CoA [peroxisome] + H+ [peroxisome] + H2O2 [peroxisome] + NADH [peroxisome] + palmitoyl-CoA [peroxisome]. Beta Oxidation of Long Chain Fatty Acid (No3), encoded by HSD17B4.
- 12.8601 prot_Q15067 [extracellular] + pmet_FAOXC180x [peroxisome] => acetyl-CoA [peroxisome] + H+ [peroxisome] + H2O2 [peroxisome] + NADH [peroxisome] + palmitoyl-CoA [peroxisome]. Beta Oxidation of Long Chain Fatty Acid (No4), encoded by ACOX1.
- 1.44676e-05 prot_P11310 [extracellular] + pmet_FAOXC1811601m [mitochondria] => 5 acetyl-CoA [mitochondria] + 4 FADH2 [mitochondria] + 5 H+ [mitochondria] + 5 NADH [mitochondria] + octanoyl-CoA [mitochondria]. Beta Oxidation Fatty Acid (No1), encoded by ACADM.
- 6.82501e-06 prot_P16219 [extracellular] + pmet_FAOXC1811601m [mitochondria] => 5 acetyl-CoA [mitochondria] + 4 FADH2 [mitochondria] + 5 H+ [mitochondria] + 5 NADH [mitochondria] + octanoyl-CoA [mitochondria]. Beta Oxidation Fatty Acid (No2), encoded by ACADS.
- 1.44676e-05 prot_P11310 [extracellular] + pmet_FAOXC1811602m [mitochondria] => 5 acetyl-CoA [mitochondria] + 4 FADH2 [mitochondria] + 5 H+ [mitochondria] + 5 NADH [mitochondria] + octanoyl-CoA [mitochondria]. Beta Oxidation Fatty Acid (No1), encoded by ACADM.
- 6.82501e-06 prot_P16219 [extracellular] + pmet_FAOXC1811602m [mitochondria] => 5 acetyl-CoA [mitochondria] + 4 FADH2 [mitochondria] + 5 H+ [mitochondria] + 5 NADH [mitochondria] + octanoyl-CoA [mitochondria]. Beta Oxidation Fatty Acid (No2), encoded by ACADS.
- 1.44676e-05 prot_P11310 [extracellular] + pmet_FAOXC1811603m [mitochondria] => 5 acetyl-CoA [mitochondria] + 4 FADH2 [mitochondria] + 5 H+ [mitochondria] + 5 NADH [mitochondria] + octanoyl-CoA [mitochondria]. Beta Oxidation Fatty Acid (No1), encoded by ACADM.
- 6.82501e-06 prot_P16219 [extracellular] + pmet_FAOXC1811603m [mitochondria] => 5 acetyl-CoA [mitochondria] + 4 FADH2 [mitochondria] + 5 H+ [mitochondria] + 5 NADH [mitochondria] + octanoyl-CoA [mitochondria]. Beta Oxidation Fatty Acid (No2), encoded by ACADS.
- 1.44676e-05 prot_P11310 [extracellular] + pmet_FAOXC182806m [mitochondria] => 5 acetyl-CoA [mitochondria] + 3 FADH2 [mitochondria] + 5 H+ [mitochondria] + 5 NADH [mitochondria] + octanoyl-CoA [mitochondria]. Beta Oxidation of Fatty Acid (No1), encoded by ACADM.
- 6.82501e-06 prot_P16219 [extracellular] + pmet_FAOXC182806m [mitochondria] => 5 acetyl-CoA [mitochondria] + 3 FADH2 [mitochondria] + 5 H+ [mitochondria] + 5 NADH [mitochondria] + octanoyl-CoA [mitochondria]. Beta Oxidation of Fatty Acid (No2), encoded by ACADS.
- 1.44676e-05 prot_P11310 [extracellular] + pmet_FAOXC18280m [mitochondria] => 5 acetyl-CoA [mitochondria] + 3 FADH2 [mitochondria] + 5 H+ [mitochondria] + 5 NADH [mitochondria] + octanoyl-CoA [mitochondria]. Beta Oxidation of Fatty Acid (No1), encoded by ACADM.
- 6.82501e-06 prot_P16219 [extracellular] + pmet_FAOXC18280m [mitochondria] => 5 acetyl-CoA [mitochondria] + 3 FADH2 [mitochondria] + 5 H+ [mitochondria] + 5 NADH [mitochondria] + octanoyl-CoA [mitochondria]. Beta Oxidation of Fatty Acid (No2), encoded by ACADS.
- 1.44676e-05 prot_P11310 [extracellular] + pmet_FAOXC183803m [mitochondria] => 5 acetyl-CoA [mitochondria] + 2 FADH2 [mitochondria] + 5 H+ [mitochondria] + 5 NADH [mitochondria] + octanoyl-CoA [mitochondria]. Beta Oxidation of Fatty Acid (No1), encoded by ACADM.
- 6.82501e-06 prot_P16219 [extracellular] + pmet_FAOXC183803m [mitochondria] => 5 acetyl-CoA [mitochondria] + 2 FADH2 [mitochondria] + 5 H+ [mitochondria] + 5 NADH [mitochondria] + octanoyl-CoA [mitochondria]. Beta Oxidation of Fatty Acid (No2), encoded by ACADS.
- 1.44676e-05 prot_P11310 [extracellular] + pmet_FAOXC183806m [mitochondria] => 5 acetyl-CoA [mitochondria] + 5 H+ [mitochondria] + 2 H2O2 [mitochondria] + 5 NADH [mitochondria] + octanoyl-CoA [mitochondria]. Beta Oxidation of Fatty Acid (No1), encoded by ACADM.
- 6.82501e-06 prot_P16219 [extracellular] + pmet_FAOXC183806m [mitochondria] => 5 acetyl-CoA [mitochondria] + 5 H+ [mitochondria] + 2 H2O2 [mitochondria] + 5 NADH [mitochondria] + octanoyl-CoA [mitochondria]. Beta Oxidation of Fatty Acid (No2), encoded by ACADS.
- 1.87688e-05 prot_P09110 [extracellular] + pmet_FAOXC183806x [peroxisome] => 5 acetyl-CoA [peroxisome] + 5 H+ [peroxisome] + 2 H2O2 [peroxisome] + 5 NADH [peroxisome] + octanoyl-CoA [peroxisome]. Beta Oxidation of Long Chain Fatty Acid (No1), encoded by ACAA1.
- 7.64386e-07 prot_Q08426 [extracellular] + pmet_FAOXC183806x [peroxisome] => 5 acetyl-CoA [peroxisome] + 5 H+ [peroxisome] + 2 H2O2 [peroxisome] + 5 NADH [peroxisome] + octanoyl-CoA [peroxisome]. Beta Oxidation of Long Chain Fatty Acid (No2), encoded by EHHADH.
- 1.41723e-06 prot_P51659 [extracellular] + pmet_FAOXC183806x [peroxisome] => 5 acetyl-CoA [peroxisome] + 5 H+ [peroxisome] + 2 H2O2 [peroxisome] + 5 NADH [peroxisome] + octanoyl-CoA [peroxisome]. Beta Oxidation of Long Chain Fatty Acid (No3), encoded by HSD17B4.
- 12.8601 prot_Q15067 [extracellular] + pmet_FAOXC183806x [peroxisome] => 5 acetyl-CoA [peroxisome] + 5 H+ [peroxisome] + 2 H2O2 [peroxisome] + 5 NADH [peroxisome] + octanoyl-CoA [peroxisome]. Beta Oxidation of Long Chain Fatty Acid (No4), encoded by ACOX1.
- 1.44676e-05 prot_P11310 [extracellular] + pmet_FAOXC18480m [mitochondria] => 5 acetyl-CoA [mitochondria] + FADH2 [mitochondria] + 5 H+ [mitochondria] + 5 NADH [mitochondria] + octanoyl-CoA [mitochondria]. Beta Oxidation of Fatty Acid (No1), encoded by ACADM.
- 6.82501e-06 prot_P16219 [extracellular] + pmet_FAOXC18480m [mitochondria] => 5 acetyl-CoA [mitochondria] + FADH2 [mitochondria] + 5 H+ [mitochondria] + 5 NADH [mitochondria] + octanoyl-CoA [mitochondria]. Beta Oxidation of Fatty Acid (No2), encoded by ACADS.
- 1.87688e-05 prot_P09110 [extracellular] + pmet_FAOXC18480x [peroxisome] => 5 acetyl-CoA [peroxisome] + 5 H+ [peroxisome] + H2O2 [peroxisome] + 5 NADH [peroxisome] + octanoyl-CoA [peroxisome]. Beta Oxidation of Long Chain Fatty Acid (No1), encoded by ACAA1.
- 7.64386e-07 prot_Q08426 [extracellular] + pmet_FAOXC18480x [peroxisome] => 5 acetyl-CoA [peroxisome] + 5 H+ [peroxisome] + H2O2 [peroxisome] + 5 NADH [peroxisome] + octanoyl-CoA [peroxisome]. Beta Oxidation of Long Chain Fatty Acid (No2), encoded by EHHADH.
- 1.41723e-06 prot_P51659 [extracellular] + pmet_FAOXC18480x [peroxisome] => 5 acetyl-CoA [peroxisome] + 5 H+ [peroxisome] + H2O2 [peroxisome] + 5 NADH [peroxisome] + octanoyl-CoA [peroxisome]. Beta Oxidation of Long Chain Fatty Acid (No3), encoded by HSD17B4.
- 12.8601 prot_Q15067 [extracellular] + pmet_FAOXC18480x [peroxisome] => 5 acetyl-CoA [peroxisome] + 5 H+ [peroxisome] + H2O2 [peroxisome] + 5 NADH [peroxisome] + octanoyl-CoA [peroxisome]. Beta Oxidation of Long Chain Fatty Acid (No4), encoded by ACOX1.
- 1.44676e-05 prot_P11310 [extracellular] + pmet_FAOXC200180m [mitochondria] => acetyl-CoA [mitochondria] + FADH2 [mitochondria] + H+ [mitochondria] + NADH [mitochondria] + stearoyl-CoA [mitochondria]. Beta Oxidation of Long Chain Fatty Acid (No1), encoded by ACADM.
- 6.82501e-06 prot_P16219 [extracellular] + pmet_FAOXC200180m [mitochondria] => acetyl-CoA [mitochondria] + FADH2 [mitochondria] + H+ [mitochondria] + NADH [mitochondria] + stearoyl-CoA [mitochondria]. Beta Oxidation of Long Chain Fatty Acid (No2), encoded by ACADS.
- 1.87688e-05 prot_P09110 [extracellular] + pmet_FAOXC200180x [peroxisome] => acetyl-CoA [peroxisome] + H+ [peroxisome] + H2O2 [peroxisome] + NADH [peroxisome] + stearoyl-CoA [peroxisome]. Beta Oxidation of Long Chain Fatty Acid (No1), encoded by ACAA1.
- 1.52877e-07 prot_Q08426 [extracellular] + pmet_FAOXC200180x [peroxisome] => acetyl-CoA [peroxisome] + H+ [peroxisome] + H2O2 [peroxisome] + NADH [peroxisome] + stearoyl-CoA [peroxisome]. Beta Oxidation of Long Chain Fatty Acid (No2), encoded by EHHADH.
- 1.41723e-06 prot_P51659 [extracellular] + pmet_FAOXC200180x [peroxisome] => acetyl-CoA [peroxisome] + H+ [peroxisome] + H2O2 [peroxisome] + NADH [peroxisome] + stearoyl-CoA [peroxisome]. Beta Oxidation of Long Chain Fatty Acid (No3), encoded by HSD17B4.
- 12.8601 prot_Q15067 [extracellular] + pmet_FAOXC200180x [peroxisome] => acetyl-CoA [peroxisome] + H+ [peroxisome] + H2O2 [peroxisome] + NADH [peroxisome] + stearoyl-CoA [peroxisome]. Beta Oxidation of Long Chain Fatty Acid (No4), encoded by ACOX1.
- 1.44676e-05 prot_P11310 [extracellular] + pmet_FAOXC2031836m [mitochondria] => acetyl-CoA [mitochondria] + FADH2 [mitochondria] + gamma-linolenoyl-CoA [mitochondria] + H+ [mitochondria] + NADH [mitochondria]. Beta Oxidation of Fatty Acid (No1), encoded by ACADM.
- 6.82501e-06 prot_P16219 [extracellular] + pmet_FAOXC2031836m [mitochondria] => acetyl-CoA [mitochondria] + FADH2 [mitochondria] + gamma-linolenoyl-CoA [mitochondria] + H+ [mitochondria] + NADH [mitochondria]. Beta Oxidation of Fatty Acid (No2), encoded by ACADS.
- 1.44676e-05 prot_P11310 [extracellular] + pmet_FAOXC204 [mitochondria] => 10 acetyl-CoA [mitochondria] + 5 FADH2 [mitochondria] + 9 H+ [mitochondria] + 9 NADH [mitochondria]. Beta Oxidation of Long Chain Fatty Acid (No1), encoded by ACADM.
- 6.82501e-06 prot_P16219 [extracellular] + pmet_FAOXC204 [mitochondria] => 10 acetyl-CoA [mitochondria] + 5 FADH2 [mitochondria] + 9 H+ [mitochondria] + 9 NADH [mitochondria]. Beta Oxidation of Long Chain Fatty Acid (No2), encoded by ACADS.
- 1.44676e-05 prot_P11310 [extracellular] + pmet_FAOXC204184m [mitochondria] => (6Z,9Z,12Z,15Z)-octadecatetraenoyl-CoA [mitochondria] + acetyl-CoA [mitochondria] + FADH2 [mitochondria] + H+ [mitochondria] + NADH [mitochondria]. Beta Oxidation Fatty Acid (No1), encoded by ACADM.
- 6.82501e-06 prot_P16219 [extracellular] + pmet_FAOXC204184m [mitochondria] => (6Z,9Z,12Z,15Z)-octadecatetraenoyl-CoA [mitochondria] + acetyl-CoA [mitochondria] + FADH2 [mitochondria] + H+ [mitochondria] + NADH [mitochondria]. Beta Oxidation Fatty Acid (No2), encoded by ACADS.
- 1.44676e-05 prot_P11310 [extracellular] + pmet_FAOXC2051843m [mitochondria] => (6Z,9Z,12Z,15Z)-octadecatetraenoyl-CoA [mitochondria] + acetyl-CoA [mitochondria] + H+ [mitochondria] + NADH [mitochondria]. Beta Oxidation of Fatty Acid (No1), encoded by ACADM.
- 6.82501e-06 prot_P16219 [extracellular] + pmet_FAOXC2051843m [mitochondria] => (6Z,9Z,12Z,15Z)-octadecatetraenoyl-CoA [mitochondria] + acetyl-CoA [mitochondria] + H+ [mitochondria] + NADH [mitochondria]. Beta Oxidation of Fatty Acid (No2), encoded by ACADS.
- 1.87688e-05 prot_P09110 [extracellular] + pmet_FAOXC2051843x [peroxisome] => acetyl-CoA [peroxisome] + H+ [peroxisome] + NADH [peroxisome] + (6Z,9Z,12Z,15Z)-octadecatetraenoyl-CoA [peroxisome]. Beta Oxidation of Long Chain Fatty Acid (No1), encoded by ACAA1.
- 1.52877e-07 prot_Q08426 [extracellular] + pmet_FAOXC2051843x [peroxisome] => acetyl-CoA [peroxisome] + H+ [peroxisome] + NADH [peroxisome] + (6Z,9Z,12Z,15Z)-octadecatetraenoyl-CoA [peroxisome]. Beta Oxidation of Long Chain Fatty Acid (No2), encoded by EHHADH.
- 1.41723e-06 prot_P51659 [extracellular] + pmet_FAOXC2051843x [peroxisome] => acetyl-CoA [peroxisome] + H+ [peroxisome] + NADH [peroxisome] + (6Z,9Z,12Z,15Z)-octadecatetraenoyl-CoA [peroxisome]. Beta Oxidation of Long Chain Fatty Acid (No3), encoded by HSD17B4.
- 12.8601 prot_Q15067 [extracellular] + pmet_FAOXC2051843x [peroxisome] => acetyl-CoA [peroxisome] + H+ [peroxisome] + NADH [peroxisome] + (6Z,9Z,12Z,15Z)-octadecatetraenoyl-CoA [peroxisome]. Beta Oxidation of Long Chain Fatty Acid (No4), encoded by ACOX1.
- 1.44676e-05 prot_P11310 [extracellular] + pmet_FAOXC2242046m [mitochondria] => acetyl-CoA [mitochondria] + arachidonyl-CoA [mitochondria] + FADH2 [mitochondria] + H+ [mitochondria] + NADH [mitochondria]. Beta Oxidation of Long Chain Fatty Acid (No1), encoded by ACADM.
- 6.82501e-06 prot_P16219 [extracellular] + pmet_FAOXC2242046m [mitochondria] => acetyl-CoA [mitochondria] + arachidonyl-CoA [mitochondria] + FADH2 [mitochondria] + H+ [mitochondria] + NADH [mitochondria]. Beta Oxidation of Long Chain Fatty Acid (No2), encoded by ACADS.
- 1.87688e-05 prot_P09110 [extracellular] + pmet_FAOXC2242046x [peroxisome] => acetyl-CoA [peroxisome] + arachidonyl-CoA [peroxisome] + H+ [peroxisome] + H2O2 [peroxisome] + NADH [peroxisome]. Beta Oxidation of Long Chain Fatty Acid (No1), encoded by ACAA1.
- 1.52877e-07 prot_Q08426 [extracellular] + pmet_FAOXC2242046x [peroxisome] => acetyl-CoA [peroxisome] + arachidonyl-CoA [peroxisome] + H+ [peroxisome] + H2O2 [peroxisome] + NADH [peroxisome]. Beta Oxidation of Long Chain Fatty Acid (No2), encoded by EHHADH.
- 1.41723e-06 prot_P51659 [extracellular] + pmet_FAOXC2242046x [peroxisome] => acetyl-CoA [peroxisome] + arachidonyl-CoA [peroxisome] + H+ [peroxisome] + H2O2 [peroxisome] + NADH [peroxisome]. Beta Oxidation of Long Chain Fatty Acid (No3), encoded by HSD17B4.
- 12.8601 prot_Q15067 [extracellular] + pmet_FAOXC2242046x [peroxisome] => acetyl-CoA [peroxisome] + arachidonyl-CoA [peroxisome] + H+ [peroxisome] + H2O2 [peroxisome] + NADH [peroxisome]. Beta Oxidation of Long Chain Fatty Acid (No4), encoded by ACOX1.
- 1.44676e-05 prot_P11310 [extracellular] + pmet_FAOXC2251836m [mitochondria] => 2 acetyl-CoA [mitochondria] + gamma-linolenoyl-CoA [mitochondria] + 2 H+ [mitochondria] + 2 NADH [mitochondria]. Beta Oxidation of Fatty Acid (No1), encoded by ACADM.
- 6.82501e-06 prot_P16219 [extracellular] + pmet_FAOXC2251836m [mitochondria] => 2 acetyl-CoA [mitochondria] + gamma-linolenoyl-CoA [mitochondria] + 2 H+ [mitochondria] + 2 NADH [mitochondria]. Beta Oxidation of Fatty Acid (No2), encoded by ACADS.
- 1.87688e-05 prot_P09110 [extracellular] + pmet_FAOXC2251836x [peroxisome] => 2 acetyl-CoA [peroxisome] + gamma-linolenoyl-CoA [peroxisome] + 2 H+ [peroxisome] + 2 NADH [peroxisome]. Beta Oxidation of Long Chain Fatty Acid (No1), encoded by ACAA1.
- 3.05754e-07 prot_Q08426 [extracellular] + pmet_FAOXC2251836x [peroxisome] => 2 acetyl-CoA [peroxisome] + gamma-linolenoyl-CoA [peroxisome] + 2 H+ [peroxisome] + 2 NADH [peroxisome]. Beta Oxidation of Long Chain Fatty Acid (No2), encoded by EHHADH.
- 1.41723e-06 prot_P51659 [extracellular] + pmet_FAOXC2251836x [peroxisome] => 2 acetyl-CoA [peroxisome] + gamma-linolenoyl-CoA [peroxisome] + 2 H+ [peroxisome] + 2 NADH [peroxisome]. Beta Oxidation of Long Chain Fatty Acid (No3), encoded by HSD17B4.
- 12.8601 prot_Q15067 [extracellular] + pmet_FAOXC2251836x [peroxisome] => 2 acetyl-CoA [peroxisome] + gamma-linolenoyl-CoA [peroxisome] + 2 H+ [peroxisome] + 2 NADH [peroxisome]. Beta Oxidation of Long Chain Fatty Acid (No4), encoded by ACOX1.
- 1.44676e-05 prot_P11310 [extracellular] + pmet_FAOXC2252053m [mitochondria] => (5Z,8Z,11Z,14Z,17Z)-eicosapentaenoyl-CoA [mitochondria] + acetyl-CoA [mitochondria] + H+ [mitochondria] + H2O2 [mitochondria] + NADH [mitochondria]. Beta Oxidation of Long Chain Fatty Acid (No1), encoded by ACADM.
- 6.82501e-06 prot_P16219 [extracellular] + pmet_FAOXC2252053m [mitochondria] => (5Z,8Z,11Z,14Z,17Z)-eicosapentaenoyl-CoA [mitochondria] + acetyl-CoA [mitochondria] + H+ [mitochondria] + H2O2 [mitochondria] + NADH [mitochondria]. Beta Oxidation of Long Chain Fatty Acid (No2), encoded by ACADS.
- 1.87688e-05 prot_P09110 [extracellular] + pmet_FAOXC2252053x [peroxisome] => acetyl-CoA [peroxisome] + H+ [peroxisome] + H2O2 [peroxisome] + NADH [peroxisome] + (5Z,8Z,11Z,14Z,17Z)-eicosapentaenoyl-CoA [peroxisome]. Beta Oxidation of Long Chain Fatty Acid (No1), encoded by ACAA1.
- 1.52877e-07 prot_Q08426 [extracellular] + pmet_FAOXC2252053x [peroxisome] => acetyl-CoA [peroxisome] + H+ [peroxisome] + H2O2 [peroxisome] + NADH [peroxisome] + (5Z,8Z,11Z,14Z,17Z)-eicosapentaenoyl-CoA [peroxisome]. Beta Oxidation of Long Chain Fatty Acid (No2), encoded by EHHADH.
- 1.41723e-06 prot_P51659 [extracellular] + pmet_FAOXC2252053x [peroxisome] => acetyl-CoA [peroxisome] + H+ [peroxisome] + H2O2 [peroxisome] + NADH [peroxisome] + (5Z,8Z,11Z,14Z,17Z)-eicosapentaenoyl-CoA [peroxisome]. Beta Oxidation of Long Chain Fatty Acid (No3), encoded by HSD17B4.
- 12.8601 prot_Q15067 [extracellular] + pmet_FAOXC2252053x [peroxisome] => acetyl-CoA [peroxisome] + H+ [peroxisome] + H2O2 [peroxisome] + NADH [peroxisome] + (5Z,8Z,11Z,14Z,17Z)-eicosapentaenoyl-CoA [peroxisome]. Beta Oxidation of Long Chain Fatty Acid (No4), encoded by ACOX1.
- 1.44676e-05 prot_P11310 [extracellular] + pmet_FAOXC226205m [mitochondria] => (5Z,8Z,11Z,14Z,17Z)-eicosapentaenoyl-CoA [mitochondria] + acetyl-CoA [mitochondria] + H+ [mitochondria] + NADH [mitochondria]. Beta Oxidation of Long Chain Fatty Acid (No1), encoded by ACADM.
- 6.82501e-06 prot_P16219 [extracellular] + pmet_FAOXC226205m [mitochondria] => (5Z,8Z,11Z,14Z,17Z)-eicosapentaenoyl-CoA [mitochondria] + acetyl-CoA [mitochondria] + H+ [mitochondria] + NADH [mitochondria]. Beta Oxidation of Long Chain Fatty Acid (No2), encoded by ACADS.
- 1.87688e-05 prot_P09110 [extracellular] + pmet_FAOXC226205x [peroxisome] => acetyl-CoA [peroxisome] + H+ [peroxisome] + NADH [peroxisome] + (5Z,8Z,11Z,14Z,17Z)-eicosapentaenoyl-CoA [peroxisome]. Beta Oxidation of Long Chain Fatty Acid (No1), encoded by ACAA1.
- 1.52877e-07 prot_Q08426 [extracellular] + pmet_FAOXC226205x [peroxisome] => acetyl-CoA [peroxisome] + H+ [peroxisome] + NADH [peroxisome] + (5Z,8Z,11Z,14Z,17Z)-eicosapentaenoyl-CoA [peroxisome]. Beta Oxidation of Long Chain Fatty Acid (No2), encoded by EHHADH.
- 1.41723e-06 prot_P51659 [extracellular] + pmet_FAOXC226205x [peroxisome] => acetyl-CoA [peroxisome] + H+ [peroxisome] + NADH [peroxisome] + (5Z,8Z,11Z,14Z,17Z)-eicosapentaenoyl-CoA [peroxisome]. Beta Oxidation of Long Chain Fatty Acid (No3), encoded by HSD17B4.
- 12.8601 prot_Q15067 [extracellular] + pmet_FAOXC226205x [peroxisome] => acetyl-CoA [peroxisome] + H+ [peroxisome] + NADH [peroxisome] + (5Z,8Z,11Z,14Z,17Z)-eicosapentaenoyl-CoA [peroxisome]. Beta Oxidation of Long Chain Fatty Acid (No4), encoded by ACOX1.
- 1.87688e-05 prot_P09110 [extracellular] + pmet_FAOXC240200x [peroxisome] => 2 acetyl-CoA [peroxisome] + eicosanoyl-CoA [peroxisome] + 2 H+ [peroxisome] + 2 H2O2 [peroxisome] + 2 NADH [peroxisome]. Beta Oxidation of Long Chain Fatty Acid (No1), encoded by ACAA1.
- 3.05754e-07 prot_Q08426 [extracellular] + pmet_FAOXC240200x [peroxisome] => 2 acetyl-CoA [peroxisome] + eicosanoyl-CoA [peroxisome] + 2 H+ [peroxisome] + 2 H2O2 [peroxisome] + 2 NADH [peroxisome]. Beta Oxidation of Long Chain Fatty Acid (No2), encoded by EHHADH.
- 1.41723e-06 prot_P51659 [extracellular] + pmet_FAOXC240200x [peroxisome] => 2 acetyl-CoA [peroxisome] + eicosanoyl-CoA [peroxisome] + 2 H+ [peroxisome] + 2 H2O2 [peroxisome] + 2 NADH [peroxisome]. Beta Oxidation of Long Chain Fatty Acid (No3), encoded by HSD17B4.
- 12.8601 prot_Q15067 [extracellular] + pmet_FAOXC240200x [peroxisome] => 2 acetyl-CoA [peroxisome] + eicosanoyl-CoA [peroxisome] + 2 H+ [peroxisome] + 2 H2O2 [peroxisome] + 2 NADH [peroxisome]. Beta Oxidation of Long Chain Fatty Acid (No4), encoded by ACOX1.
- 1.87688e-05 prot_P09110 [extracellular] + pmet_FAOXC241181x [peroxisome] => 3 acetyl-CoA [peroxisome] + 3 H+ [peroxisome] + 3 H2O2 [peroxisome] + 3 NADH [peroxisome] + oleoyl-CoA [peroxisome]. Beta Oxidation of Long Chain Fatty Acid (No1), encoded by ACAA1.
- 4.58631e-07 prot_Q08426 [extracellular] + pmet_FAOXC241181x [peroxisome] => 3 acetyl-CoA [peroxisome] + 3 H+ [peroxisome] + 3 H2O2 [peroxisome] + 3 NADH [peroxisome] + oleoyl-CoA [peroxisome]. Beta Oxidation of Long Chain Fatty Acid (No2), encoded by EHHADH.
- 1.41723e-06 prot_P51659 [extracellular] + pmet_FAOXC241181x [peroxisome] => 3 acetyl-CoA [peroxisome] + 3 H+ [peroxisome] + 3 H2O2 [peroxisome] + 3 NADH [peroxisome] + oleoyl-CoA [peroxisome]. Beta Oxidation of Long Chain Fatty Acid (No3), encoded by HSD17B4.
- 12.8601 prot_Q15067 [extracellular] + pmet_FAOXC241181x [peroxisome] => 3 acetyl-CoA [peroxisome] + 3 H+ [peroxisome] + 3 H2O2 [peroxisome] + 3 NADH [peroxisome] + oleoyl-CoA [peroxisome]. Beta Oxidation of Long Chain Fatty Acid (No4), encoded by ACOX1.
- 1.87688e-05 prot_P09110 [extracellular] + pmet_FAOXC2442246x [peroxisome] => acetyl-CoA [peroxisome] + H+ [peroxisome] + H2O2 [peroxisome] + NADH [peroxisome] + (7Z,10Z,13Z,16Z)-docosatetraenoyl-CoA [peroxisome]. Beta Oxidation of Long Chain Fatty Acid (No1), encoded by ACAA1.
- 1.52877e-07 prot_Q08426 [extracellular] + pmet_FAOXC2442246x [peroxisome] => acetyl-CoA [peroxisome] + H+ [peroxisome] + H2O2 [peroxisome] + NADH [peroxisome] + (7Z,10Z,13Z,16Z)-docosatetraenoyl-CoA [peroxisome]. Beta Oxidation of Long Chain Fatty Acid (No2), encoded by EHHADH.
- 1.41723e-06 prot_P51659 [extracellular] + pmet_FAOXC2442246x [peroxisome] => acetyl-CoA [peroxisome] + H+ [peroxisome] + H2O2 [peroxisome] + NADH [peroxisome] + (7Z,10Z,13Z,16Z)-docosatetraenoyl-CoA [peroxisome]. Beta Oxidation of Long Chain Fatty Acid (No3), encoded by HSD17B4.
- 12.8601 prot_Q15067 [extracellular] + pmet_FAOXC2442246x [peroxisome] => acetyl-CoA [peroxisome] + H+ [peroxisome] + H2O2 [peroxisome] + NADH [peroxisome] + (7Z,10Z,13Z,16Z)-docosatetraenoyl-CoA [peroxisome]. Beta Oxidation of Long Chain Fatty Acid (No4), encoded by ACOX1.
- 1.87688e-05 prot_P09110 [extracellular] + pmet_FAOXC2452253x [peroxisome] => acetyl-CoA [peroxisome] + H+ [peroxisome] + H2O2 [peroxisome] + NADH [peroxisome] + (7Z,10Z,13Z,16Z,19Z)-docosapentaenoyl-CoA [peroxisome]. Beta Oxidation of Long Chain Fatty Acid (No1), encoded by ACAA1.
- 1.52877e-07 prot_Q08426 [extracellular] + pmet_FAOXC2452253x [peroxisome] => acetyl-CoA [peroxisome] + H+ [peroxisome] + H2O2 [peroxisome] + NADH [peroxisome] + (7Z,10Z,13Z,16Z,19Z)-docosapentaenoyl-CoA [peroxisome]. Beta Oxidation of Long Chain Fatty Acid (No2), encoded by EHHADH.
- 1.41723e-06 prot_P51659 [extracellular] + pmet_FAOXC2452253x [peroxisome] => acetyl-CoA [peroxisome] + H+ [peroxisome] + H2O2 [peroxisome] + NADH [peroxisome] + (7Z,10Z,13Z,16Z,19Z)-docosapentaenoyl-CoA [peroxisome]. Beta Oxidation of Long Chain Fatty Acid (No3), encoded by HSD17B4.
- 12.8601 prot_Q15067 [extracellular] + pmet_FAOXC2452253x [peroxisome] => acetyl-CoA [peroxisome] + H+ [peroxisome] + H2O2 [peroxisome] + NADH [peroxisome] + (7Z,10Z,13Z,16Z,19Z)-docosapentaenoyl-CoA [peroxisome]. Beta Oxidation of Long Chain Fatty Acid (No4), encoded by ACOX1.
- 1.87688e-05 prot_P09110 [extracellular] + pmet_FAOXC2452256x [peroxisome] => (4Z,7Z,10Z,13Z,16Z)-docosapentaenoyl-CoA [peroxisome] + acetyl-CoA [peroxisome] + H+ [peroxisome] + H2O2 [peroxisome] + NADH [peroxisome]. Beta Oxidation of Long Chain Fatty Acid (No1), encoded by ACAA1.